Lactobacillus hordei DSM 19519 (Tjmoutinho/Lactobacillus): Cysteine and methionine metabolism
Organism: Liquorilactobacillus hordei DSM 19519
17 reactions and 19 genes.
The model file names no subsystems; reactions are grouped by the subsystem or pathway that their identifiers have in BiGG, VMH, KEGG or MetaCyc, so a group may be only a fragment of its pathway.

1. Methylthioadenosine methylthioribohydrolase (rxn01021_c), EC 3.2.2.16, 3.2.2.9
   H2O + 5-Methylthioadenosine ⇌ Adenine + 5-Methylthio-D-ribose  (cytosol)
   Genes: 1423759_._3_._peg_._1706 and 1423759_._3_._peg_._1706

2. S-Adenosyl-L-homocysteine homocysteinylribohydrolase (rxn00143_c), EC 3.2.2.9
   H2O + S-Adenosyl-homocysteine ⇌ Adenine + S-Ribosylhomocysteine  (cytosol)
   Genes: 1423759_._3_._peg_._1706 and 1423759_._3_._peg_._1706

3. L-Cysteine hydrogen-sulfide-lyase (deaminating; pyruvate-forming) (rxn00566_c), EC 4.1.99.1, 4.4.1.1, 4.4.1.28
   H2O + L-Cysteine → NH3 + Pyruvate + H+ + H2S  (cytosol)
   Genes: 1423759_._3_._peg_._1564 or 1423759_._3_._peg_._197 or 1423759_._3_._peg_._46

4. D-cysteine sulfide-lyase (deaminating; pyruvate-forming) (rxn01365_c), EC 4.4.1.15
   H2O + D-Cysteine ⇌ NH3 + Pyruvate + H+ + H2S  (cytosol)
   Genes: 1423759_._3_._peg_._1779

5. O4-succinyl-L-homoserine:hydrogen sulfide S-(3-amino-3-carboxypropyl)transferase (rxn05957_c), EC 2.5.1.-, 2.5.1.48
   H2S + O-Succinyl-L-homoserine → Succinate + Homocysteine  (cytosol)
   Genes: 1423759_._3_._peg_._1569 or 1423759_._3_._peg_._566

6. 5-Methyltetrahydropteroyltri-L-glutamate:L-homocysteine S-methyltransferase (rxn03052_c), EC 2.1.1.14
   Homocysteine + 5-Methyltetrahydropteroyltri-L-glutamate ⇌ L-Methionine + Tetrahydropteroyltri-L-glutamate  (cytosol)
   Genes: 1423759_._3_._peg_._1222 or 1423759_._3_._peg_._688

7. ATP:L-methionine S-adenosyltransferase (rxn00126_c), EC 2.5.1.6
   H2O + ATP + L-Methionine → Phosphate + PPi + S-Adenosyl-L-methionine + H+  (cytosol)
   Genes: 1423759_._3_._peg_._290

8. 2-keto-4-methylthiobutyrate transamination (rxn05108_c), EC 2.6.1.5, 2.6.1.57
   L-Glutamate + 4-methylthio 2-oxobutyrate ⇌ 2-Oxoglutarate + L-Methionine  (cytosol)
   Genes: 1423759_._3_._peg_._726

9. S-Adenosyl-L-homocysteine hydrolase (rxn00141_c), EC 3.3.1.1
   H2O + S-Adenosyl-homocysteine ⇌ Homocysteine + Adenosine  (cytosol)
   Genes: 1423759_._3_._peg_._1647

10. 5-Methyltetrahydrofolate:L-homocysteine S-methyltransferase (rxn00693_c), EC 2.1.1.13
   Homocysteine + 5-Methyltetrahydrofolate → L-Methionine + Tetrahydrofolate  (cytosol)

11. O-acetyl-L-homoserine:hydrogen sulfide S-(3-amino-3-carboxypropyl)transferase (rxn00952_c), EC 2.5.1.49, 4.2.99.10
   H2S + O-Acetyl-L-homoserine → Acetate + Homocysteine  (cytosol)
   Genes: 1423759_._3_._peg_._1569 or 1423759_._3_._peg_._566

12. O-Acetyl-L-homoserine succinate-lyase (adding cysteine) (rxn02302_c), EC 2.5.1.48
   L-Cysteine + O-Acetyl-L-homoserine ⇌ Acetate + H+ + Cystathionine  (cytosol)
   Genes: 1423759_._3_._peg_._198

13. Acetyl-CoA:L-homoserine O-acetyltransferase (rxn01303_c), EC 2.3.1.31
   Acetyl-CoA + L-Homoserine → CoA + O-Acetyl-L-homoserine  (cytosol)
   Genes: 1423759_._3_._peg_._2233

14. O-acetyl-L-homoserine acetate-lyase (L-homocysteine forming) (rxn06078_c)
   H2S2O3 + O-Acetyl-L-homoserine + trdrd → Acetate + H+ + Sulfite + Homocysteine + trdox  (cytosol)
   Genes: 1423759_._3_._peg_._1569 or 1423759_._3_._peg_._566

15. 3-Mercaptolactate:NAD+ oxidoreductase (rxn02228_c), EC 1.1.1.27
   NAD + 3-Mercaptolactate ⇌ NADH + H+ + Mercaptopyruvate  (cytosol)
   Genes: 1423759_._3_._peg_._1300 or 1423759_._3_._peg_._1308 or 1423759_._3_._peg_._728

16. Succinyl-CoA:L-homoserine O-succinyltransferase (rxn01304_c), EC 2.3.1.46
   Succinyl-CoA + L-Homoserine → CoA + O-Succinyl-L-homoserine  (cytosol)
   Genes: 1423759_._3_._peg_._199 or 1423759_._3_._peg_._2304

17. O-Succinyl-L-homoserine succinate-lyase (deaminating; 2-oxobutanoate-forming) (rxn00740_c), EC 2.5.1.48, 4.3.1.-
   H2O + O-Succinyl-L-homoserine → NH3 + Succinate + H+ + 2-Oxobutyrate  (cytosol)
   Genes: 1423759_._3_._peg_._198